Bacterial secretion system - Stenotrophomonas sp. Pemsol
KEGG pathway steo03070
Organism: Stenotrophomonas sp. Pemsol (Prokaryotes > Bacteria > other Gammaproteobacteria > Stenotrophomonas)
Projected from a reference pathway through KEGG orthologs, so not all of it need apply to this organism.
Only part of this genome's gene assignments is listed here.
Class: Environmental Information Processing > Membrane transport

Genes
- PEM_09425: general secretion pathway protein C [K02452]
- gspD (PEM_01300): general secretion pathway protein D [K02453]
- gspD (PEM_09465): general secretion pathway protein D [K02453]
- gspE (PEM_01250): general secretion pathway protein E [K02454; EC 7.4.2.8]
- gspE (PEM_09460): general secretion pathway protein E [K02454; EC 7.4.2.8]
- PEM_18095: general secretion pathway protein E [K02454; EC 7.4.2.8]
- PEM_01255: general secretion pathway protein F [K02455]
- gspF (PEM_09455): general secretion pathway protein F [K02455]
- gspG (PEM_01260): general secretion pathway protein G [K02456]
- gspG (PEM_09485): general secretion pathway protein G [K02456]
- PEM_01265: general secretion pathway protein H [K02457]
- gspH (PEM_09430): general secretion pathway protein H [K02457]
- PEM_01270: general secretion pathway protein I [K02458]
- gspI (PEM_09435): general secretion pathway protein I [K02458]
- PEM_01655: preprotein translocase subunit SecA [K03070; EC 7.4.2.8]
- PEM_19195: preprotein translocase subunit SecB [K03071]
- PEM_02255: preprotein translocase subunit SecE [K03073]
- PEM_06620: preprotein translocase subunit SecF [K03074]
- PEM_16590: preprotein translocase subunit SecG [K03075]
- PEM_02425: preprotein translocase subunit SecY [K03076]
- PEM_04200: signal recognition particle subunit SRP54 [K03106; EC 3.6.5.4]
- PEM_06230: fused signal recognition particle receptor [K03110]
- PEM_18120: sec-independent protein translocase protein TatA [K03116]
- tatB (PEM_18115): sec-independent protein translocase protein TatB [K03117]
- tatC (PEM_18110): sec-independent protein translocase protein TatC [K03118]
- PEM_10520: type IV secretion system protein VirB1 [K03194]
- PEM_10530: type IV secretion system protein VirB10 [K03195]
- virB11 (PEM_10525): type IV secretion system protein VirB11 [K03196; EC 7.4.2.8]
- PEM_10515: type IV secretion system protein VirB2 [K03197]
- PEM_10510: type IV secretion system protein VirB3 [K03198]
- PEM_10505: type IV secretion system protein VirB4 [K03199; EC 7.4.2.8]
- PEM_10540: type IV secretion system protein VirB8 [K03203]
- PEM_10535: type IV secretion system protein VirB9 [K03204]
- PEM_10550: type IV secretion system protein VirD4 [K03205; EC 7.4.2.8]
- PEM_06610: preprotein translocase subunit YajC [K03210]
- PEM_18380: YidC/Oxa1 family membrane protein insertase [K03217]
- PEM_04360: TolC family protein [K12340]
- PEM_14285: hypothetical protein [K12340]
